Coxiella burnetii RSA 493 SEED model (ModelSEED/ProjectNotebooks): Formaldehyde assimilation: Ribulose monophosphate pathway
Organism: Coxiella burnetii RSA 493
5 reactions and 4 genes.

1. beta-D-Glucose 6-phosphate ketol-isomerase (rxn02380), EC 5.3.1.9
   beta-D-Glucose 6-phosphate <=> D-fructose-6-phosphate  (cytosol)
   Genes: peg.812

2. D-Glucose-6-phosphate ketol-isomerase (rxn00558), EC 5.3.1.9
   D-glucose-6-phosphate <=> D-fructose-6-phosphate  (cytosol)
   Genes: peg.812

3. L-Glutamine:D-fructose-6-phosphate aminotransferase (hexose (rxn00555), EC 2.6.1.16
   L-Glutamine + D-fructose-6-phosphate <=> L-Glutamate + D-Glucosamine phosphate  (cytosol)
   Genes: peg.1711

4. D-Fructose-1,6-bisphosphate D-glyceraldehyde-3-phosphate-lyase (rxn00786), EC 4.1.2.13
   D-fructose-1,6-bisphosphate <=> Glycerone-phosphate + Glyceraldehyde3-phosphate  (cytosol)
   Genes: peg.1702

5. 2-dehydro-3-deoxy-D-gluconate-6-phosphate (rxn03884), EC 4.1.2.14
   2-Keto-3-deoxy-6-phosphogluconate <=> Pyruvate + Glyceraldehyde3-phosphate  (cytosol)
   Genes: peg.1214